One subsystem of Model Exported from COBRA Toolbox (LucianaMartins26/DielModels), a genome-scale metabolic model of an organism or community that the file does not name: 45 reactions and 52 genes.
The model file names no subsystems; reactions are grouped by the subsystem or pathway that their identifiers have in BiGG, VMH, KEGG or MetaCyc, so a group may be only a fragment of its pathway.

1. L-Tyrosine:2-oxoglutarate aminotransferase
   2_Oxoglutarate + L_Tyrosine <=> L_Glutamate + 3_(4_Hydroxyphenyl)pyruvate  (cytosol)
   Genes: 102605614 or (102586777 and 102590152 and 102578536 and 102584172 and 102594104 and 102586039 and 102606206) or 102597587 or (102579446 and 102589321) or (102591539 and 102605189) or 102601259

2. 4-Hydroxyphenylpyruvate:oxygen oxidoreductase
   Oxygen + 3_(4_Hydroxyphenyl)pyruvate => CO2 + Homogentisate  (cytosol)
   Genes: 102595018 and 102584109

3. rxn07331
   Phytyl diphosphate + Homogentisate => Diphosphate + CO2 + 2_Methyl_6_phytylquinol  (cytosol)
   Genes: 102582366 and 102585030

4. rxn07334
   2_Methyl_6_phytylquinol => delta_Tocopherol  (cytosol)
   Genes: 102577462

5. rxn07335
   S_Adenosyl_L_methionine + delta_Tocopherol => S_Adenosyl_L_homocysteine + beta_Tocopherol  (cytosol)
   Genes: 102577815

6. rxn03391
   S_Adenosyl_L_methionine + 2_Hexaprenyl_6_methoxy_1,4_benzoquinone <=> S_Adenosyl_L_homocysteine + 2_Hexaprenyl_3_methyl_6_methoxy_1,4_benzoquinone  (cytosol)
   Genes: 102584991

7. R04990
   S_Adenosyl_L_methionine + 2_Octaprenyl_6_methoxy_1,4_benzoquinone <=> S_Adenosyl_L_homocysteine + 2_Octaprenyl_3_methyl_6_methoxy_1,4_benzoquinone  (cytosol)
   Genes: 102585507

8. 2-hexaprenyl-3-methyl-5-hydroxy-6-methoxy-1,4-benzoquinone methyltransferase, mitochondrial
   S_Adenosyl_L_methionine + 2_Hexaprenyl_3_methyl_5_hydroxy_6_methoxy_1,4_benzoquinone <=> S_Adenosyl_L_homocysteine + Ubiquinone_6  (cytosol)
   Genes: 102594881

9. S-adenosyl-L-methionine:3-hexaprenyl-4,5-dihydroxylate
   S_Adenosyl_L_methionine + 3_Hexaprenyl_4,5_dihydroxybenzoate <=> H+ + S_Adenosyl_L_homocysteine + 3_Hexaprenyl_4_hydroxy_5_methoxybenzoate  (cytosol)
   Genes: 102594881

10. S-adenosyl-L-methionine:2-nonaprenyl-3-methyl-5-hydroxy-6-methoxy-
   S_Adenosyl_L_methionine + 3_Demethylubiquinone_9 <=> S_Adenosyl_L_homocysteine + Ubiquinone_9  (cytosol)
   Genes: 102594881

11. S-adenosyl-L-methione:demethylmenaquinol methyltransferase
   S_Adenosyl_L_methionine + Demethylmenaquinol <=> S_Adenosyl_L_homocysteine + Menaquinol  (cytosol)
   Genes: 102585507

12. rxn11156
   NADH + H+ + Menaquinone <=> NAD+ + Menaquinol  (cytosol)
   Genes: 102585783 and 102579633 and 102587173 and 102601409 and 102602407 and 102596872 and 102598041

13. rxn07332
   S_Adenosyl_L_methionine + 2_Methyl_6_phytylquinol => S_Adenosyl_L_homocysteine + 2,3_Dimethyl_5_phytylquinol  (cytosol)
   Genes: 102604412 and 102592709

14. rxn07333
   2,3_Dimethyl_5_phytylquinol => gamma_Tocopherol  (cytosol)
   Genes: 102577462

15. S-adenosyl-L-methionine:gamma-tocopherol 5-O-methyltransferase
   S_Adenosyl_L_methionine + gamma_Tocopherol => S_Adenosyl_L_homocysteine + alpha_Tocopherol  (cytosol)
   Genes: 102577815

16. all-trans-nonaprenyl-diphosphate:homogentisate nonaprenyltransferase(decarboxylating)
   all_trans_Nonaprenyl diphosphate + Homogentisate => Diphosphate + CO2 + 2_Methyl_6_solanyl_1,4_benzoquinol  (cytosol)
   Genes: 102579801 and 102594989

17. R08783
   S_Adenosyl_L_methionine + 2_Methyl_6_solanyl_1,4_benzoquinol => S_Adenosyl_L_homocysteine + Plastoquinone_9  (cytosol)

18. 4-hydroxyphenyllactate:NAD+ oxidoreductase
   NADH + H+ + 3_(4_Hydroxyphenyl)pyruvate => NAD+ + 3_(4_Hydroxyphenyl)lactate  (cytosol)
   Genes: 102590277

19. 4-hydroxycinnamate formation
   3_(4_Hydroxyphenyl)lactate <=> H2O + 4_Coumarate  (cytosol)

20. 4-Coumarate:CoA ligase (AMP-forming)
   ATP + CoA + 4_Coumarate => AMP + Diphosphate + p_Coumaroyl_CoA  (cytosol)
   Genes: 102597265 and 102584603 and 102581073 and 102590237 and 102596056 and 102594991 and 102589212 and 102589793

21. Chorismate hydroxymutase
   Chorismate <=> Isochorismate  (cytosol)
   Genes: 102589572 or 102603926

22. 2-succinyl-5-enolpyruvyl-6-hydroxy-3-cyclohexene-1-carboxylate
   2_Oxoglutarate + Isochorismate => CO2 + 2_Succinyl_5_enolpyruvyl_6_hydroxy_3_cyclohexene_1_carboxylate  (cytosol)
   Genes: 102603926

23. 2-succinyl-6-hydroxy-2,4-cyclohexadiene-1-carboxylate synthase
   2_Succinyl_5_enolpyruvyl_6_hydroxy_3_cyclohexene_1_carboxylate => Pyruvate + (1R,6R)_6_Hydroxy_2_succinylcyclohexa_2,4_diene_1_carboxylate  (cytosol)
   Genes: 102603926

24. O-succinylbenzoate-CoA synthase
   (1R,6R)_6_Hydroxy_2_succinylcyclohexa_2,4_diene_1_carboxylate => H2O + 2_Succinylbenzoate  (cytosol)
   Genes: 102603926

25. O-Succinylbenzoate:CoA ligase (AMP-forming)
   ATP + CoA + 2_Succinylbenzoate => AMP + Diphosphate + 2_Succinylbenzoyl_CoA  (cytosol)
   Genes: 102599176

26. rxn05024
   2_Succinylbenzoyl_CoA => H2O + 1,4_Dihydroxy_2_naphthoyl_CoA  (cytosol)
   Genes: 102586636

27. rxn05023
   H2O + 1,4_Dihydroxy_2_naphthoyl_CoA => CoA + 1,4_Dihydroxy_2_naphthoate  (cytosol)

28. all-trans-polyprenyl-diphosphate:1,4-dihydroxy-2-naphthoate polyprenyltransferase
   all_trans_Polyprenyl diphosphate + 1,4_Dihydroxy_2_naphthoate <=> Diphosphate + CO2 + Demethylmenaquinol  (cytosol)
   Genes: 102602396

29. rxn04673
   Phytyl diphosphate + 1,4_Dihydroxy_2_naphthoate => Diphosphate + CO2 + 2_Phytyl_1,4_naphthoquinone  (cytosol)
   Genes: 102602396

30. rxn04674
   S_Adenosyl_L_methionine + 2_Phytyl_1,4_naphthoquinone => S_Adenosyl_L_homocysteine + Phylloquinone  (cytosol)
   Genes: 102585507

31. rxn11994
   NADH + H+ + Phylloquinone => NAD+ + Phylloquinol  (cytosol)
   Genes: 102585783 and 102579633 and 102587173 and 102601409 and 102602407 and 102596872 and 102598041

32. rxn06943
   all_trans_Octaprenyl diphosphate + 1,4_Dihydroxy_2_naphthoate => Diphosphate + CO2 + 2_Demethylmenaquinone  (cytosol)
   Genes: 102602396

33. s-adenosylmethione:2-demethylmenaquinol methyltransferase
   S_Adenosyl_L_methionine + 2_Demethylmenaquinone => S_Adenosyl_L_homocysteine + Menaquinone  (cytosol)
   Genes: 102585507

34. rxn03390
   Oxygen + 2_Hexaprenyl_6_methoxyphenol <=> H2O + 2_Hexaprenyl_6_methoxy_1,4_benzoquinone  (cytosol)
   Genes: 102581687

35. rxn03894
   4_Hydroxybenzoate + all_trans_Hexaprenyl diphosphate => Diphosphate + 3_Hexaprenyl_4_hydroxybenzoate  (cytosol)
   Genes: 102595300

36. solanesyl-diphosphate:4-hydroxybenzoate nonaprenyltransferase
   4_Hydroxybenzoate + all_trans_Nonaprenyl diphosphate => Diphosphate + 3_Nonaprenyl_4_hydroxybenzoate  (cytosol)
   Genes: 102595300

37. Polyisopentenylpyrolinate:4-hydroxybenzoate nonaprenyltransferase
   4_Hydroxybenzoate + all_trans_Polyprenyl diphosphate <=> Diphosphate + 4_Hydroxy_3_polyprenylbenzoate  (cytosol)
   Genes: 102595300

38. R08770
   Oxygen + 4_Hydroxy_3_polyprenylbenzoate => 3_Polyprenyl_4,5_dihydroxybenzoate  (cytosol)

39. S-adenosyl-L-methionine:3-Polyprenyl-4,5-dihydroxylate5-O-methyltransferase
   S_Adenosyl_L_methionine + 3_Polyprenyl_4,5_dihydroxybenzoate => S_Adenosyl_L_homocysteine + 3_Polyprenyl_4_hydroxy_5_methoxybenzoate  (cytosol)
   Genes: 102594881

40. 3-polyprenyl-4-hydroxy-5-methoxybenzoate carboxy-lyase(2-polyprenyl-6-methoxyphenol-forming)
   3_Polyprenyl_4_hydroxy_5_methoxybenzoate => CO2 + 2_Polyprenyl_6_methoxyphenol  (cytosol)

41. R08773
   Oxygen + 2_Polyprenyl_6_methoxyphenol => H2O + 2_Polyprenyl_6_methoxy_1,4_benzoquinone  (cytosol)
   Genes: 102581687

42. R08774
   S_Adenosyl_L_methionine + 2_Polyprenyl_6_methoxy_1,4_benzoquinone => S_Adenosyl_L_homocysteine + 2_Polyprenyl_3_methyl_6_methoxy_1,4_benzoquinone  (cytosol)
   Genes: 102585507 or 102584991

43. R08775
   H+ + NADPH + Oxygen + 2_Polyprenyl_3_methyl_6_methoxy_1,4_benzoquinone => H2O + NADP+ + 2_Polyprenyl_3_methyl_5_hydroxy_6_methoxy_1,4_benzoquinone  (cytosol)

44. R08781
   S_Adenosyl_L_methionine + 2_Polyprenyl_3_methyl_5_hydroxy_6_methoxy_1,4_benzoquinone => Ubiquinone + S_Adenosyl_L_homocysteine  (cytosol)
   Genes: 102594881

45. trans-cinnamate,NADPH:oxygen oxidoreductase (4-hydroxylating)
   H+ + NADPH + Oxygen + trans_Cinnamate => H2O + NADP+ + 4_Coumarate  (cytosol)
   Genes: 102605644 and 102586761

Genes: 102605614, 102586777, 102590152, 102578536, 102584172, 102594104, 102586039, 102606206, 102597587, 102579446, 102589321, 102591539, 102605189, 102601259, 102589572, 102603926, 102581687, 102584991, 102585507, 102585783, 102579633, 102587173, 102601409, 102602407, 102596872, 102598041, 102595300, 102586636, 102594881, 102602396, 102595018, 102584109, 102590277, 102599176, 102605644, 102586761, 102597265, 102584603, 102581073, 102590237, 102596056, 102594991, 102589212, 102589793, 102577815, 102582366, 102585030, 102577462, 102604412, 102592709, 102579801, 102594989

Subsystem: Ubiquinone and other terpenoid-quinone biosynthesis